One subsystem of reduced_model_S41 (LewisLabUCSD/iCHO3K), a genome-scale metabolic model of an organism or community that the file does not name: 1378 reactions and 131 genes (part 5 of 7).

reaction | equation | compartment | EC | gene rule | PMID
RE3225 | H+ + malonyl coa c24h33n7o19p3s + 11-cis-eicosenoyl-coa -> co2 + CoA + 3-oxo-13cis-docosenoyl-coa | cytosol | - | Elovl4 or LOC100763438 or Elovl5 or Elovl2 | -
RE3230 | H+ + NADPH + 3-oxo-13cis-docosenoyl-coa <-> NADP+ + 3(s)-hydroxy-13cis-docosenoyl-coa | cytosol | - | - | -
RE3231 | 3(s)-hydroxy-13cis-docosenoyl-coa <-> h2o + trans,cis-2,13-docosadienoyl-coa | cytosol | - | - | -
RE3232 | H+ + NADPH + trans,cis-2,13-docosadienoyl-coa <-> NADP+ + Docosenoyl-CoA | cytosol | - | - | -
RE3226 | H+ + Docosenoyl-CoA + malonyl coa c24h33n7o19p3s -> co2 + CoA + 3-oxo-cis-15-tetracosaenoyl-coa | cytosol | - | Elovl4 or LOC100763438 or Elovl5 or Elovl2 | -
RE3234 | H+ + NADPH + 3-oxo-cis-15-tetracosaenoyl-coa <-> NADP+ + 3(s)-hydroxy-cis-15-tetracosaenoyl-coa | cytosol | - | - | -
RE3235 | 3(s)-hydroxy-cis-15-tetracosaenoyl-coa <-> h2o + trans,cis-2,15-tetracosadienoyl-coa | cytosol | - | - | -
RE3236 | H+ + NADPH + trans,cis-2,15-tetracosadienoyl-coa <-> NADP+ + nervonyl coenzyme a | cytosol | - | - | -
Very-Long-Chain 3-Oxoacyl Coenzyme A Synthase | H+ + nervonyl coenzyme a + malonyl coa c24h33n7o19p3s -> co2 + CoA + 3-oxo-hexacosenoyl coenzyme a | cytosol | - | Elovl5 or Elovl1 or Elovl4 or Elovl3 or Elovl7 or LOC100763438 or Elovl2 | -
Very-Long-Chain 3-Oxoacyl Coenzyme A Reductase | H+ + NADPH + 3-oxo-hexacosenoyl coenzyme a -> NADP+ + 3(s)-hydroxy-hexacosenoyl coenzyme a | cytosol | - | Hsd17b12 | -
Very-Long-Chain (3R)-3-Hydroxyacyl Coenzyme A Dehydratase | 3(s)-hydroxy-hexacosenoyl coenzyme a -> h2o + trans,cis-2,17-hexacosadienoyl coenzyme a | cytosol | - | Hacd3 or Higd2a or Hacd1 or Hacd4 or Hacd2 | -
Very-Long-Chain Enoyl Coenzyme A Reductase | H+ + NADPH + trans,cis-2,17-hexacosadienoyl coenzyme a -> NADP+ + 17z-hexacosenoyl coenzyme a | cytosol | - | Tecr or Tecrl | -
Long-Chain-Fatty-Acid Coenzyme A Ligase | atp c10h12n5o13p3 + CoA + 17z-hexacosenoic acid <-> amp c10h12n5o7p + diphosphate + 17z-hexacosenoyl coenzyme a | cytosol | - | Acsl4 or Acsbg1 or Acsl3 or Acsbg2 or Slc27a2 or Acsl1 or Acsl6 or Acsl5 | -
Palmitoyl Coenzyme A Hydrolase | h2o + 17z-hexacosenoyl coenzyme a -> H+ + CoA + 17z-hexacosenoic acid | cytosol | - | LOC100753222 or LOC100753824 or Acot7 or Baat or LOC100756541 or Them5 or Them4 or LOC100772859 or LOC100773433 or LOC118238884 | -
acyl-coenzyme A thioesterase (n-C24:1CoA) | h2o + nervonyl coenzyme a -> H+ + CoA + nervonic acid | cytosol | - | Acot7 or Acot11 or Acot13 or LOC100773433 | -
fatty-acid--CoA ligase | atp c10h12n5o13p3 + CoA + nervonic acid -> amp c10h12n5o7p + diphosphate + nervonyl coenzyme a | cytosol | - | Slc27a1 or Slc27a2 or Slc27a3 or Slc27a4 or Slc27a5 or Slc27a6 | -
acyl-coenzyme A thioesterase (n-C22:1CoA) | h2o + Docosenoyl-CoA <-> H+ + CoA + 13z)-13-docosenoic acid | cytosol | - | Acot7 or Acot11 or Acot13 or LOC100773433 | -
fatty-acid--CoA ligase (n-C22:1) | atp c10h12n5o13p3 + CoA + 13z)-13-docosenoic acid -> amp c10h12n5o7p + diphosphate + Docosenoyl-CoA | cytosol | - | Acsl4 or Acsbg1 or Acsl3 or Acsbg2 or Slc27a2 or Acsl1 or Acsl6 or Acsl5 | -
RE3238 | h2o + 11-cis-eicosenoyl-coa <-> H+ + CoA + 11-cis-eicosenoate | cytosol | - | - | -
Stearoyl Coenzyme A 9-Desaturase | H+ + o2 + NADPH + palmitoyl-coa (n-c16:0coa) -> 2 h2o + NADP+ + 7z-hexadecenoyl coenzyme a | cytosol | - | LOC100750890 or Scd5 | -
Long-Chain-Fatty-Acid Coenzyme A Ligase | atp c10h12n5o13p3 + CoA + 7z-hexadecenoic acid <-> amp c10h12n5o7p + diphosphate + 7z-hexadecenoyl coenzyme a | cytosol | - | Acsl4 or Acsbg1 or Acsl3 or Acsbg2 or Slc27a2 or Acsl1 or Acsl6 or Acsl5 | -
Palmitoyl Coenzyme A Hydrolase | h2o + 7z-hexadecenoyl coenzyme a -> H+ + CoA + 7z-hexadecenoic acid | cytosol | - | LOC100753222 or LOC100753824 or Acot7 or Baat or LOC100756541 or Them5 or Them4 or LOC100772859 or LOC100773433 or LOC118238884 | -
acyl-CoA thioesterase (C14:0) | h2o + tetradecanoyl-coa (n-c14:0coa) -> H+ + CoA + tetradecanoate (n-c14:0) | cytosol | - | Acot7 or Acot11 or Acot13 or LOC100773433 | -
fatty-acid--CoA ligase (tetradecanoate) | atp c10h12n5o13p3 + CoA + tetradecanoate (n-c14:0) -> amp c10h12n5o7p + diphosphate + tetradecanoyl-coa (n-c14:0coa) | cytosol | - | Acsl3 | -
Stearoyl Coenzyme A 9-Desaturase | H+ + o2 + NADPH + tetradecanoyl-coa (n-c14:0coa) -> 2 h2o + NADP+ + cis-7-tetradecenoyl-CoA | cytosol | - | LOC100750890 or Scd5 | -
Long-Chain-Fatty-Acid Coenzyme A Ligase | atp c10h12n5o13p3 + CoA + 7z-tetradecenoic acid <-> amp c10h12n5o7p + diphosphate + cis-7-tetradecenoyl-CoA | cytosol | - | Acsl4 or Acsbg1 or Acsl3 or Acsbg2 or Slc27a2 or Acsl1 or Acsl6 or Acsl5 | -
Palmitoyl Coenzyme A Hydrolase | h2o + cis-7-tetradecenoyl-CoA -> H+ + CoA + 7z-tetradecenoic acid | cytosol | - | LOC100763447 or LOC100753824 or Acot7 or Baat or LOC100756541 or Them5 or Them4 or LOC100772859 or LOC100773433 or LOC118238884 | -
Stearoyl Coenzyme A 9-Desaturase | H+ + o2 + NADPH + tetradecanoyl-coa (n-c14:0coa) -> 2 h2o + NADP+ + (5Z)-tetradecenoyl-CoA(4-) | cytosol | - | LOC100750890 or Scd5 | -
Long-Chain-Fatty-Acid Coenzyme A Ligase | atp c10h12n5o13p3 + CoA + 5z-tetradecenoic acid <-> amp c10h12n5o7p + diphosphate + (5Z)-tetradecenoyl-CoA(4-) | cytosol | - | Acsl4 or Acsbg1 or Acsl3 or Acsbg2 or Slc27a2 or Acsl1 or Acsl6 or Acsl5 | -
Palmitoyl Coenzyme A Hydrolase | h2o + (5Z)-tetradecenoyl-CoA(4-) -> H+ + CoA + 5z-tetradecenoic acid | cytosol | - | LOC100753222 or LOC100753824 or Acot7 or Baat or LOC100756541 or Them5 or Them4 or LOC100772859 or LOC100773433 or LOC118238884 | -
Long-Chain-Fatty-Acid Coenzyme A Ligase | atp c10h12n5o13p3 + CoA + tridecanoic acid <-> amp c10h12n5o7p + diphosphate + tridecanoyl coenzyme a | cytosol | - | Acsl4 or Acsbg1 or Acsl3 or Acsbg2 or Slc27a2 or Acsl1 or Acsl6 or Acsl5 | -
Palmitoyl Coenzyme A Hydrolase | h2o + tridecanoyl coenzyme a -> H+ + CoA + tridecanoic acid | cytosol | - | LOC100753222 or LOC100753824 or Acot7 or Baat or LOC100756541 or Them5 or Them4 or LOC100772859 or LOC100773433 or LOC118238884 | -
Fatty-Acyl Coenzyme A Synthase (N-C14:0CoA) | 3 H+ + 2 NADPH + malonyl coa c24h33n7o19p3s + dodecanoyl-coa (n-c12:0coa) -> h2o + co2 + 2 NADP+ + CoA + tetradecanoyl-coa (n-c14:0coa) | cytosol | 2.3.1.86 | Fasn or ((Fasn and LOC100763438) and Elovl5 and Elovl2) | -
acyl-CoA thioesterase (C12:0) | h2o + dodecanoyl-coa (n-c12:0coa) -> H+ + CoA + dodecanoate (n-c12:0) | cytosol | - | Acot7 or Acot11 or Acot13 or LOC100773433 | -
fatty-acid biosynthesis (n-C14:0ACP) | 3 H+ + 2 NADPH + dodecanoyl-acp (n-c12:0acp) + malonyl coa c24h33n7o19p3s -> h2o + co2 + 2 NADP+ + CoA + myristoyl-acp (n-c14:0acp) | cytosol | - | Fasn | -
fatty-acyl-ACP hydrolase | h2o + myristoyl-acp (n-c14:0acp) -> H+ + tetradecanoate (n-c14:0) + acyl carrier protein | cytosol | - | Fasn or Olah | -
fatty-acid biosynthesis (n-C16:0ACP) | 3 H+ + 2 NADPH + myristoyl-acp (n-c14:0acp) + malonyl coa c24h33n7o19p3s -> h2o + co2 + 2 NADP+ + CoA + palmitoyl-acp (n-c16:0acp) | cytosol | - | Fasn | -
fatty-acyl-ACP hydrolase | h2o + palmitoyl-acp (n-c16:0acp) -> H+ + hexadecanoate (n-c16:0) + acyl carrier protein | cytosol | - | Fasn or Olah | -
fatty-acid biosynthesis (n-C18:0ACP) | 3 H+ + 2 NADPH + palmitoyl-acp (n-c16:0acp) + malonyl coa c24h33n7o19p3s -> h2o + co2 + 2 NADP+ + CoA + octadecanoyl-acp (n-c18:0acp) | cytosol | - | Fasn | -
Oleoyl-Acp Hydrolase | h2o + octadecanoyl-acp (n-c18:0acp) -> H+ + octadecanoate (n-c18:0) + acyl carrier protein | cytosol | - | Fasn | -
Hexadecanoyl-[Acyl-Carrier Protein:Malonyl Coenzyme A C-Acyltransferase (Decarboxylating, Oxoacyl- And Enoyl-Reducing And Thioester-Hydrolysing) Fatty Acid Biosynthesis | NADP+ + palmitoyl-acp (n-c16:0acp) -> H+ + NADPH + trans-hexadec-2-enoyl-[acyl-carrier protein] | cytosol | - | Fasn | -
3-Oxoacyl-Acp Synthase, Mitochondrial Polyunsaturated Fatty Acid Biosynthesis | H+ + malonyl-[acyl-carrier protein] + palmitoyl-acp (n-c16:0acp) -> co2 + acyl carrier protein + 3-oxooctadecanoyl-[acyl-carrier protein] | cytosol | - | Fasn | -
Fatty Acid Synthase Polyunsaturated Fatty Acid Biosynthesis | H+ + NADPH + 3-oxooctadecanoyl-[acyl-carrier protein] -> NADP+ + (r)-3-hydroxyoctadecanoyl-[acyl-carrier protein] | cytosol | - | Fasn | -
3-hydroxyacyl-[acyl-carrier-protein] dehydratase | (r)-3-hydroxyoctadecanoyl-[acyl-carrier protein] -> h2o + trans-octadec-2-enoyl-[acyl-carrier protein] | cytosol | - | Fasn | -
Fatty Acid Synthase Polyunsaturated Fatty Acid Biosynthesis | H+ + NADPH + trans-octadec-2-enoyl-[acyl-carrier protein] -> NADP+ + octadecanoyl-acp (n-c18:0acp) | cytosol | - | Fasn | -
Tetradecanoyl-[Acyl-Carrier Protein]:Malonyl Coenzyme A C-Acyltransferase (Decarboxylating, Oxoacyl- And Enoyl-Reducing And Thioester-Hydrolysing) Fatty Acid Biosynthesis | NADP+ + myristoyl-acp (n-c14:0acp) -> H+ + NADPH + trans-tetradec-2-enoyl-[acyl-carrier protein] | cytosol | - | Fasn | -
Dodecanoyl-[Acyl-Carrier Protein]: Malonyl Coenzyme A C-Acyltransferase (Decarboxylating, Oxoacyl- And Enoyl-Reducing And Thioester-Hydrolysing) Fatty Acid Biosynthesis | NADP+ + dodecanoyl-acp (n-c12:0acp) -> H+ + NADPH + trans-dodec-2-enoyl-[acyl-carrier protein] | cytosol | - | Fasn | -
Decanoyl-[Acyl-Carrier Protein]:Malonyl Coenzyme A C-Acyltransferase (Decarboxylating, Oxoacyl- And Enoyl-Reducing And Thioester-Hydrolysing) Fatty Acid Biosynthesis | NADP+ + decanoyl-acp -> H+ + NADPH + trans-dec-2-enoyl-[acyl-carrier protein] | cytosol | - | Fasn | -
(3R)-3-Hydroxydecanoyl-[Acyl-Carrier-Protein]:NADP+ Oxidoreductase Fatty Acid Biosynthesis | NADP+ + (r)-3-hydroxydecanoyl-[acyl-carrier protein] -> H+ + NADPH + 3-oxodecanoyl-[acyl-carrier protein] | cytosol | - | Fasn | -
3-oxoacyl-[acyl-carrier-protein] synthase (n-C6:0) | H+ + malonyl-[acyl-carrier protein] + butyryl-acp (n-c4:0acp) -> co2 + acyl carrier protein + 3-oxohexanoyl-[acyl-carrier protein] | cytosol | 2.3.1.86 | Fasn | -
3-oxoacyl-[acyl-carrier-protein] reductase (n-C6:0) | H+ + NADPH + 3-oxohexanoyl-[acyl-carrier protein] -> NADP+ + (r)-3-hydroxyhexanoyl-[acyl-carrier protein] | cytosol | 1.1.1.100, 2.3.1.-, 2.3.1.85 | Fasn | -
(3R)-3-Hydroxybutanoyl-[Acyl-Carrier-Protein] Hydro-Lyase Fatty Acid Biosynthesis | (r)-3-hydroxyhexanoyl-[acyl-carrier protein] -> h2o + trans-hex-2-enoyl-[acyl-carrier protein] | cytosol | 2.3.1.-, 2.3.1.85, 2.3.1.86 | Fasn | -
enoyl-[acyl-carrier-protein] reductase (NADPH) (n-C6:0) | H+ + NADPH + trans-hex-2-enoyl-[acyl-carrier protein] -> NADP+ + hexanoyl-acp (n-c6:0acp) | cytosol | 2.3.1.86 | Fasn | -
3-oxoacyl-[acyl-carrier-protein] synthase (n-C8:0) | H+ + malonyl-[acyl-carrier protein] + hexanoyl-acp (n-c6:0acp) -> co2 + acyl carrier protein + 3-oxooctanoyl-[acyl-carrier protein] | cytosol | 2.3.1.86 | Fasn | -
3-oxoacyl-[acyl-carrier-protein] reductase (n-C8:0) | H+ + NADPH + 3-oxooctanoyl-[acyl-carrier protein] -> NADP+ + (r)-3-hydroxyoctanoyl-[acyl-carrier protein] | cytosol | 1.1.1.100, 2.3.1.-, 2.3.1.85 | Fasn | -
3-hydroxyacyl-[acyl-carrier-protein] dehydratase (n-C8:0) | (r)-3-hydroxyoctanoyl-[acyl-carrier protein] -> h2o + trans-Oct-2-enoyl-[acyl-carrier protein] | cytosol | 2.3.1.-, 2.3.1.85, 2.3.1.86 | Fasn | -
enoyl-[acyl-carrier-protein] reductase (NADPH) (n-C8:0) | H+ + NADPH + trans-Oct-2-enoyl-[acyl-carrier protein] -> NADP+ + octanoyl-acp | cytosol | 2.3.1.86 | Fasn | -
Octanoyl-[Acyl-Carrier Protein]:Malonyl Coenzyme A C-Acyltransferase (Decarboxylating, Oxoacyl- And Enoyl-Reducing And Thioester-Hydrolysing) Fatty Acid Biosynthesis | NADP+ + octanoyl-acp -> H+ + NADPH + trans-Oct-2-enoyl-[acyl-carrier protein] | cytosol | - | Fasn | -
Octanoyl-[Acyl-Carrier Protein]:Malonyl-[Acyl-Carrier-Protein] C-Acyltransferase (Decarboxylating) Fatty Acid Biosynthesis | H+ + malonyl-[acyl-carrier protein] + octanoyl-acp -> co2 + acyl carrier protein + 3-oxodecanoyl-[acyl-carrier protein] | cytosol | - | Fasn | -
(3R)-3-Hydroxyoctanoyl-[Acyl-Carrier-Protein]:NADP+ Oxidoreductase Fatty Acid Biosynthesis | NADP+ + (r)-3-hydroxyoctanoyl-[acyl-carrier protein] -> H+ + NADPH + 3-oxooctanoyl-[acyl-carrier protein] | cytosol | - | Fasn | -
(3R)-3-Hydroxybutanoyl-[Acyl-Carrier-Protein] Hydro-Lyase | (r)-3-hydroxyoctanoyl-[acyl-carrier protein] -> h2o + trans-Oct-2-enoyl-[acyl-carrier protein] | cytosol | - | Fasn | -
Hexanoyl-[Acyl-Carrier Protein]:Oxoacyl- And Enoyl-Reducing And Thioester-Hydrolysing) Fatty Acid Biosynthesis | NADP+ + hexanoyl-acp (n-c6:0acp) -> H+ + NADPH + trans-hex-2-enoyl-[acyl-carrier protein] | cytosol | - | Fasn | -
(3R)-3-Hydroxyhexanoyl-[Acyl-Carrier-Protein]:NADP+ Oxidoreductase Fatty Acid Biosynthesis | NADP+ + (r)-3-hydroxyhexanoyl-[acyl-carrier protein] -> H+ + NADPH + 3-oxohexanoyl-[acyl-carrier protein] | cytosol | - | Fasn | -
Fatty-Acid Synthase | H+ + malonyl-[acyl-carrier protein] + pentanoyl-acp -> co2 + acyl carrier protein + 3-oxoheptanoyl-acp | cytosol | - | Fasn | -
Fatty-Acid Synthase | H+ + NADPH + 3-oxoheptanoyl-acp -> NADP+ + 3-hydroxyheptanoyl-acp | cytosol | - | Fasn | -
Fatty-Acid Synthase | 3-hydroxyheptanoyl-acp -> h2o + (2e)-heptenoyl-acp | cytosol | - | Fasn | -
Fatty-Acid Synthase | H+ + NADPH + (2e)-heptenoyl-acp -> NADP+ + heptanoyl-acp | cytosol | - | Fasn | -
Fatty-Acid Synthase | H+ + malonyl-[acyl-carrier protein] + heptanoyl-acp -> co2 + acyl carrier protein + 3-oxononanoyl-acp | cytosol | - | Fasn | -
Fatty-Acid Synthase | H+ + NADPH + 3-oxononanoyl-acp -> NADP+ + 3-hydroxynonanoyl-acp | cytosol | - | Fasn | -
Fatty-Acid Synthase | 3-hydroxynonanoyl-acp -> h2o + (2e)-nonenoyl-acp | cytosol | - | Fasn | -
Fatty-Acid Synthase | H+ + NADPH + (2e)-nonenoyl-acp -> NADP+ + nonanoyl-acp | cytosol | - | Fasn | -
Fatty-Acid Synthase | H+ + malonyl-[acyl-carrier protein] + nonanoyl-acp -> co2 + acyl carrier protein + 3-oxoundecanoyl-acp | cytosol | - | Fasn | -
Fatty-Acid Synthase | H+ + NADPH + 3-oxoundecanoyl-acp -> NADP+ + 3-hydroxyundecanoyl-acp | cytosol | - | Fasn | -
Fatty-Acid Synthase | 3-hydroxyundecanoyl-acp -> h2o + (2e)-undecenoyl-acp | cytosol | - | Fasn | -
Fatty-Acid Synthase | H+ + NADPH + (2e)-undecenoyl-acp -> NADP+ + undecanoyl-acp | cytosol | - | Fasn | -
Fatty-Acid Synthase | H+ + malonyl-[acyl-carrier protein] + undecanoyl-acp -> co2 + acyl carrier protein + 3-oxotridecanoyl-acp | cytosol | - | Fasn | -
Fatty-Acid Synthase | H+ + NADPH + 3-oxotridecanoyl-acp -> NADP+ + 3-hydroxytridecanoyl-acp | cytosol | - | Fasn | -
Fatty-Acid Synthase | 3-hydroxytridecanoyl-acp -> h2o + (2e)-tridecenoyl-acp | cytosol | - | Fasn | -
Fatty-Acid Synthase | H+ + NADPH + (2e)-tridecenoyl-acp -> NADP+ + tridecanoyl-acp | cytosol | - | Fasn | -
Oleoyl-[Acyl-Carrier-Protein] Hydrolase | h2o + tridecanoyl-acp -> tridecanoic acid + acyl carrier protein | cytosol | - | Olah or Fasn | -
Fatty-Acid Synthase | H+ + malonyl-[acyl-carrier protein] + tridecanoyl-acp -> co2 + acyl carrier protein + 3-oxopentadecanoyl-acp | cytosol | - | Fasn | -
Fatty-Acid Synthase | H+ + NADPH + 3-oxopentadecanoyl-acp -> NADP+ + 3-hydroxypentadecanoyl-acp | cytosol | - | Fasn | -
Fatty-Acid Synthase | 3-hydroxypentadecanoyl-acp -> h2o + (2e)-pentadecenoyl-acp | cytosol | - | Fasn | -
Fatty-Acid Synthase | H+ + NADPH + (2e)-pentadecenoyl-acp -> NADP+ + pentadecanoyl-acp | cytosol | - | Fasn | -
Oleoyl-[Acyl-Carrier-Protein] Hydrolase | h2o + pentadecanoyl-acp -> pentadecanoate c150 c15h29o2 + acyl carrier protein | cytosol | - | Olah or Fasn | -
fatty-acid--CoA ligase | atp c10h12n5o13p3 + CoA + pentadecanoate c150 c15h29o2 -> amp c10h12n5o7p + diphosphate + pentadecanoyl coenzyme a | cytosol | - | Acsl3 | -
Palmitoyl Coenzyme A Hydrolase | h2o + pentadecanoyl coenzyme a -> H+ + CoA + pentadecanoate c150 c15h29o2 | cytosol | - | LOC100753222 or LOC100753824 or Acot7 or Baat or LOC100756541 or Them5 or Them4 or LOC100772859 or LOC100773433 or LOC118238884 | -
Fatty-Acid Synthase | H+ + malonyl-[acyl-carrier protein] + pentadecanoyl-acp -> co2 + acyl carrier protein + 3-oxoheptadecanoyl-acp | cytosol | - | Fasn | -
Fatty-Acid Synthase | H+ + NADPH + 3-oxoheptadecanoyl-acp -> NADP+ + 3-hydroxyheptadecanoyl-acp | cytosol | - | Fasn | -
Fatty-Acid Synthase | 3-hydroxyheptadecanoyl-acp -> h2o + (2e)-heptadecenoyl-acp | cytosol | - | Fasn | -
Fatty-Acid Synthase | H+ + NADPH + (2e)-heptadecenoyl-acp -> NADP+ + heptadecanoyl-acp | cytosol | - | Fasn | -
Oleoyl-[Acyl-Carrier-Protein] Hydrolase | h2o + heptadecanoyl-acp -> heptadecanoate c170 c17h33o2 + acyl carrier protein | cytosol | - | Olah or Fasn | -
fatty-acid--CoA ligase | atp c10h12n5o13p3 + CoA + heptadecanoate c170 c17h33o2 -> amp c10h12n5o7p + diphosphate + heptadecanoyl coa | cytosol | - | Acsl1 or Acsl3 or Acsbg1 or Acsl4 or Acsl6 or LOC100772169 or Acsbg2 or Acsl5 or LOC100773414 or Slc27a3 | -
Palmitoyl Coenzyme A Hydrolase | h2o + heptadecanoyl coa -> H+ + CoA + heptadecanoate c170 c17h33o2 | cytosol | - | LOC100753222 or LOC100753824 or Acot7 or Baat or LOC100756541 or Them5 or Them4 or LOC100772859 or LOC100773433 or LOC118238884 | -
Very-Long-Chain 3-Oxoacyl Coenzyme A Synthase | H+ + malonyl coa c24h33n7o19p3s + heptadecanoyl coa -> co2 + CoA + 3-oxononadecanoyl coenzyme a | cytosol | - | Elovl5 or Elovl1 or Elovl4 or Elovl3 or Elovl7 or LOC100763438 or Elovl2 | -
Very-Long-Chain 3-Oxoacyl Coenzyme A Reductase | H+ + NADPH + 3-oxononadecanoyl coenzyme a -> NADP+ + 3-hydroxynonadecanoyl coenzyme a | cytosol | - | Hsd17b12 | -
Very-Long-Chain (3R)-3-Hydroxyacyl Coenzyme A Dehydratase | 3-hydroxynonadecanoyl coenzyme a -> h2o + (2e)-nonadecenoyl coenzyme a | cytosol | - | Hacd3 or Higd2a or Hacd1 or Hacd4 or Hacd2 | -
Very-Long-Chain Enoyl Coenzyme A Reductase | H+ + NADPH + (2e)-nonadecenoyl coenzyme a -> NADP+ + nonadecanoyl coenzyme a | cytosol | - | Tecr or Tecrl | -
Fatty-Acid Synthase | H+ + NADPH + 3-oxopentanoyl-acp -> NADP+ + 3-hydroxypentanoyl-acp | cytosol | - | Fasn | -
Fatty-Acid Synthase | 3-hydroxypentanoyl-acp -> h2o + (2e)-pentenoyl-acp | cytosol | - | Fasn | -
Fatty-Acid Synthase | H+ + NADPH + (2e)-pentenoyl-acp -> NADP+ + pentanoyl-acp | cytosol | - | Fasn | -
3-oxoacyl-[acyl-carrier-protein] reductase (n-C4:0) | H+ + NADPH + acetoacetyl-acp -> NADP+ + (r)-3-hydroxybutanoyl-[acyl-carrier protein] | cytosol | 1.1.1.100 | Fasn | -
(3R)-3-Hydroxybutanoyl-[Acyl-Carrier-Protein] Hydro-Lyase Fatty Acid Biosynthesis | (r)-3-hydroxybutanoyl-[acyl-carrier protein] -> h2o + but-2-enoyl-[acyl-carrier protein] | cytosol | 4.2.1.58 | Fasn | -
enoyl-[acyl-carrier-protein] reductase (NADPH) (n-C4:0) | H+ + NADPH + but-2-enoyl-[acyl-carrier protein] -> NADP+ + butyryl-acp (n-c4:0acp) | cytosol | 2.3.1.86 | Fasn | -
Butyryl-[Acyl-Carrier Protein]:Malonyl Coenzyme A C-Acyltransferase (Decarboxylating, Oxoacyl- And Enoyl-Reducing And Thioester-Hydrolysing) Fatty Acid Biosynthesis | NADP+ + butyryl-acp (n-c4:0acp) -> H+ + NADPH + but-2-enoyl-[acyl-carrier protein] | cytosol | - | Fasn | -
(3R)-3-Hydroxybutanoyl-[Acyl-Carrier Protein]:NADP+ Oxidoreductase Fatty Acid Biosynthesis | NADP+ + (r)-3-hydroxybutanoyl-[acyl-carrier protein] -> H+ + NADPH + acetoacetyl-acp | cytosol | - | Fasn | -
fatty acid biosynthesis (n-C8:0ACP), lumped reaction | 9 H+ + 6 NADPH + 3 malonyl coa c24h33n7o19p3s + acetyl-acp -> 3 h2o + 3 co2 + 6 NADP+ + 3 CoA + octanoyl-acp | cytosol | - | Fasn | -
(3R)-3-Hydroxypalmitoyl-[Acyl-Carrier-Protein]:NADP+ Oxidoreductase Fatty Acid Biosynthesis | NADP+ + r-3-hydroxypalmitoyl-[acyl-carrier protein] -> H+ + NADPH + 3-oxohexadecanoyl-[acyl-carrier protein] | cytosol | - | Fasn | -
(3R)-3-Hydroxytetradecanoyl-[Acyl-Carrier-Protein]:NADP+ Oxidoreductase Fatty Acid Biosynthesis | NADP+ + (r)-3-hydroxytetradecanoyl-[acyl-carrier protein] -> H+ + NADPH + 3-oxotetradecanoyl-[acyl-carrier protein] | cytosol | - | Fasn | -
(3R)-3-Hydroxydodecanoyl-[Acyl-Carrier-Protein]:NADP+ Oxidoreductase Fatty Acid Biosynthesis | NADP+ + (r)-3-hydroxydodecanoyl-[acyl-carrier protein] -> H+ + NADPH + 3-oxododecanoyl-[acyl-carrier protein] | cytosol | - | Fasn | -
Fatty Acyl Coenzyme A Synthase (N-C10:0CoA) | 3 H+ + 2 NADPH + octenoyl coenzyme a + malonyl coa c24h33n7o19p3s -> h2o + co2 + 2 NADP+ + CoA + decanoyl-coa (n-c10:0coa) | cytosol | 2.3.1.86 | Fasn or ((Fasn and LOC100763438) and Elovl5 and Elovl2) | -
acyl-CoA thioesterase (C10:0) | h2o + decanoyl-coa (n-c10:0coa) -> H+ + CoA + decanoate (n-c10:0) | cytosol | - | Acot7 or Acot13 or Them4 | -
fatty-acid--CoA ligase (n-C10:0) | atp c10h12n5o13p3 + CoA + decanoate (n-c10:0) -> amp c10h12n5o7p + diphosphate + decanoyl-coa (n-c10:0coa) | cytosol | - | Acsl1 or Acsl3 | -
Fatty-Acyl Coenzyme A Synthase (N-C12:0CoA) | 3 H+ + 2 NADPH + malonyl coa c24h33n7o19p3s + decanoyl-coa (n-c10:0coa) -> h2o + co2 + 2 NADP+ + CoA + dodecanoyl-coa (n-c12:0coa) | cytosol | 2.3.1.86 | Fasn or ((Fasn and LOC100763438) and Elovl5 and Elovl2) | -
Fatty Acyl Coenzyme A Synthase (N-C8:0CoA), Lumped Reaction | 9 H+ + 6 NADPH + acetyl-coa + 3 malonyl coa c24h33n7o19p3s -> 3 h2o + 3 co2 + 6 NADP+ + 3 CoA + octenoyl coenzyme a | cytosol | 2.3.1.86 | Fasn | -
acyl-CoA thioesterase (C8:0) | h2o + octenoyl coenzyme a -> H+ + CoA + octanoate (n-c8:0) | cytosol | - | Acot7 or Acot13 | -
fatty-acid--CoA ligase (octanoate) | atp c10h12n5o13p3 + CoA + octanoate (n-c8:0) -> amp c10h12n5o7p + diphosphate + octenoyl coenzyme a | cytosol | - | LOC100767739 or LOC100767354 or Acsm3 or Acsf2 | -
GapFill-R03778 | acetyl-coa + octenoyl coenzyme a <-> CoA + 3-oxodecanoyl-coa | cytosol | - | Hadhb or Scp2 | -
GapFill-R04743 | NAD+ + (s)-3-hydroxydecanoyl-coa <-> H+ + NADH + 3-oxodecanoyl-coa | cytosol | - | Ehhadh or Hadha or Hadh | -
Very-Long-Chain 3-Oxoacyl Coenzyme A Synthase | H+ + malonyl coa c24h33n7o19p3s + cis,cis-11,14-eicosadienoyl-coa -> co2 + CoA + 3-oxodocasa-cis,cis-13,16-dienoyl coenzyme a | cytosol | - | Elovl5 or Elovl1 or Elovl4 or Elovl3 or Elovl7 or LOC100763438 or Elovl2 | -
Very-Long-Chain 3-Oxoacyl Coenzyme A Reductase | H+ + NADPH + 3-oxodocasa-cis,cis-13,16-dienoyl coenzyme a -> NADP+ + (3s)-hydroxy-docasa-cis,cis-13,16-dienoyl coenzyme a | cytosol | - | Hsd17b12 | -
Very-Long-Chain (3R)-3-Hydroxyacyl Coenzyme A Dehydratase | (3s)-hydroxy-docasa-cis,cis-13,16-dienoyl coenzyme a -> h2o + trans,cis,cis-2,13,16-docasatrienoyl coenzyme a | cytosol | - | Hacd3 or Higd2a or Hacd1 or Hacd4 or Hacd2 | -
Very-Long-Chain Enoyl Coenzyme A Reductase | H+ + NADPH + trans,cis,cis-2,13,16-docasatrienoyl coenzyme a -> NADP+ + 13z,16z-docosadienoyl coenzyme a | cytosol | - | Tecr or Tecrl | -
Long-Chain-Fatty-Acid Coenzyme A Ligase | atp c10h12n5o13p3 + CoA + 13z,16z-docosadienoic acid <-> amp c10h12n5o7p + diphosphate + 13z,16z-docosadienoyl coenzyme a | cytosol | - | Acsl4 or Acsbg1 or Acsl3 or Acsbg2 or Slc27a2 or Acsl1 or Acsl6 or Acsl5 | -
Palmitoyl Coenzyme A Hydrolase | h2o + 13z,16z-docosadienoyl coenzyme a -> H+ + CoA + 13z,16z-docosadienoic acid | cytosol | - | LOC100753222 or LOC100753824 or Acot7 or Baat or LOC100756541 or Them5 or Them4 or LOC100772859 or LOC100773433 or LOC118238884 | -
b-ketoacyl synthetase (palmitate, n-C16:0) | 20 H+ + 14 NADPH + acetyl-coa + 7 malonyl coa c24h33n7o19p3s -> 6 h2o + 7 co2 + 14 NADP+ + 8 CoA + hexadecanoate (n-c16:0) | cytosol | 2.3.1.41, 2.3.1.85 | Fasn or (Fasn and LOC100763438) or Elovl5 or Elovl2 | -
RE3103 | H+ + gamma-linolenoyl-coa + malonyl coa c24h33n7o19p3s -> co2 + CoA + 3-oxo-dihomo-gama-linolenoyl-coa | cytosol | - | Elovl4 or LOC100763438 or Elovl5 or Elovl2 | -
RE3161 | H+ + linoleic coenzyme a + malonyl coa c24h33n7o19p3s -> co2 + CoA + 3-oxoeicosa-cis,cis-11,14-dienoyl-coa | cytosol | - | Elovl4 or LOC100763438 or Elovl5 or Elovl2 | -
RE3162 | H+ + NADPH + 3-oxoeicosa-cis,cis-11,14-dienoyl-coa <-> NADP+ + (3s)-hydroxy-eicosa-cis,cis-11,14-dienoyl coenzyme a | cytosol | - | - | -
RE3163 | (3s)-hydroxy-eicosa-cis,cis-11,14-dienoyl coenzyme a <-> h2o + trans,cis,cis-2,11,14-eicosatrienoyl-coa | cytosol | - | - | -
Hydrolysis of Trans, Cis, Cis-2, 11, 14-Eicosatrienoyl Coenzyme A to Trans, Cis, Cis-2, 11, 14-Eicosatrienoic Acid | h2o + trans,cis,cis-2,11,14-eicosatrienoyl-coa -> H+ + CoA + trans,cis,cis-2,11,14-eicosatrienoic acid | cytosol | - | LOC100753824 or Acot7 or Acot11 or Acot13 | -
RE3165 | H+ + dihomo-gamma-linolenyl coenzyme a + malonyl coa c24h33n7o19p3s -> co2 + CoA + 3-oxo-docosa-cis,cis,cis-10,13,16-trienoyl-coa | cytosol | - | Elovl4 or LOC100763438 or Elovl5 or Elovl2 | -
RE3166 | H+ + NADPH + 3-oxo-docosa-cis,cis,cis-10,13,16-trienoyl-coa <-> NADP+ + 3(s)-hydroxy-10,13,16-all-cis-docosatrienoyl-coa | cytosol | - | - | -
RE3167 | 3(s)-hydroxy-10,13,16-all-cis-docosatrienoyl-coa <-> h2o + trans,cis,cis,cis-2,10,13,16-docosatetraenoyl-coa | cytosol | - | - | -
RE3168 | H+ + NADPH + trans,cis,cis,cis-2,10,13,16-docosatetraenoyl-coa <-> NADP+ + cis,cis,cis-10,13,16-docosatrienoyl-coa | cytosol | - | - | -
Long-Chain-Fatty-Acid Coenzyme A Ligase | atp c10h12n5o13p3 + CoA + 10z,13z,16z-docosatriynoic acid <-> amp c10h12n5o7p + diphosphate + cis,cis,cis-10,13,16-docosatrienoyl-coa | cytosol | - | Acsl4 or Acsbg1 or Acsl3 or Acsbg2 or Slc27a2 or Acsl1 or Acsl6 or Acsl5 | -
Palmitoyl Coenzyme A Hydrolase | h2o + cis,cis,cis-10,13,16-docosatrienoyl-coa -> H+ + CoA + 10z,13z,16z-docosatriynoic acid | cytosol | - | LOC100753222 or LOC100753824 or Acot7 or Baat or LOC100756541 or Them5 or Them4 or LOC100772859 or LOC100773433 or LOC118238884 | -
acyl-CoA dehydrogenase (n-9,C18:1) | FAD + 9-octadecenoyl-coa; cis-9-octadecenoyl-coa -> FADH2 + (2E,9Z)-octadecadienoyl-CoA(4-) | mitochondrion | - | Acadl or Acadvl or Acad9 | -
acyl-CoA dehydrogenase (n-3,C18:3) | FAD -> FADH2 | mitochondrion | - | Acadl or Acadvl or Acad9 | -
acyl-CoA oxidase (n-3,C20:4) | o2 + eicosatetranoyl-coa; (8z,11z,14z,17z)-eicosatetraenoyl-coa -> hydrogen peroxide + eicosa-2e,8z,11z,14z,17z-pentaenoyl-coa | peroxisome | - | Acox1 | -
3-hydroxyacyl-CoA dehydratase (n-3,C20:4) | h2o + eicosa-2e,8z,11z,14z,17z-pentaenoyl-coa <-> 3(s)-hydroxy-all-cis-8,11,14,17-eicosatetraenoyl-coa | peroxisome | - | Hsd17b4 or Ehhadh | -
3-hydroxyacyl-CoA dehydrogenase (n-3,C20:4) | NAD+ + 3(s)-hydroxy-all-cis-8,11,14,17-eicosatetraenoyl-coa -> H+ + NADH + 3-oxo-eicosa-8,11,14,17-all-cis-tetraenoyl-coa | peroxisome | - | Hsd17b4 or Ehhadh | -
acetyl-CoA C-acyltransferase (n-3,C20:4) | CoA + 3-oxo-eicosa-8,11,14,17-all-cis-tetraenoyl-coa -> acetyl-coa + stearidonyl coenzyme a | peroxisome | - | LOC100754813 or LOC100753943 | -
peroxisomal acyl-CoA thioesterase (C18:4) | h2o + stearidonyl coenzyme a -> H+ + CoA + stearidonic acid c18:4, n-3 | peroxisome | - | Them5 or LOC100773433 | -
fatty-acid--CoA ligase (n-C18:4) | CoA + atp c10h12n5o13p3 + stearidonic acid c18:4, n-3 -> diphosphate + amp c10h12n5o7p + stearidonyl coenzyme a | peroxisome | - | Acsl1 or Acsl3 or Acsl4 or Acsl5 or Acsl6 or Acsbg1 or Acsbg2 or LOC100773414 | -
Beta Oxidation of Long Chain Fatty Acid | 5 h2o + o2 + 5 CoA + 5 NAD+ + stearidonyl coenzyme a -> hydrogen peroxide + 5 H+ + 5 acetyl-coa + 5 NADH + octanoyl-coa (n-c8:0coa) | peroxisome | - | (Acox1 and Hsd17b4 and LOC100754813) or (LOC100754813 and Acox1 and Ehhadh) or (Acox1 and LOC100754813 and Ehhadh) or (Hsd17b4 and LOC100754813 and Acox1) | -
acyl-CoA oxidase (n-6,C24:4) | o2 + tetracosatetraenoyl coenzyme a -> hydrogen peroxide + 2-trans-9,12,15,18-all-cis-tetracosapentaenoyl-coa | peroxisome | - | Acox1 | -
3-hydroxyacyl-CoA dehydratase (n-6,C24:4) | h2o + 2-trans-9,12,15,18-all-cis-tetracosapentaenoyl-coa <-> 3(s)-hydroxy-tetracosa-12,15,18,21-all-cis-tetraenoyl-coa | peroxisome | - | Hsd17b4 or Ehhadh | -
3-hydroxyacyl-CoA dehydrogenase (n-6,C24:4) | NAD+ + 3(s)-hydroxy-tetracosa-12,15,18,21-all-cis-tetraenoyl-coa -> H+ + NADH + 3-oxo-tetracosa-9,12,15,18-all-cis-tetraenoyl-coa | peroxisome | - | Hsd17b4 or Ehhadh | -
acetyl-CoA C-acyltransferase (n-6,C24:4) | CoA + 3-oxo-tetracosa-9,12,15,18-all-cis-tetraenoyl-coa -> acetyl-coa + adrenyl coenzyme a | peroxisome | - | LOC100754813 or LOC100753943 | -
acyl-CoA oxidase (n-6,C24:5) | o2 + tetracosapentaenoyl coenzyme a, n-6 -> hydrogen peroxide + (6Z,9Z,12Z,15Z)-tetracosahexaenoyl-CoA | peroxisome | - | Acox1 | -
3-hydroxyacyl-CoA dehydratase (n-6,C24:5) | h2o + (6Z,9Z,12Z,15Z)-tetracosahexaenoyl-CoA <-> (S)-3-hydroxy-(6Z,9Z,12Z,15Z,18Z)-tetracosapentaenoyl-CoA | peroxisome | - | Hsd17b4 or Ehhadh | -
3-hydroxyacyl-CoA dehydrogenase (n-6,C24:5) | NAD+ + (S)-3-hydroxy-(6Z,9Z,12Z,15Z,18Z)-tetracosapentaenoyl-CoA -> H+ + NADH + (6Z,9Z,12Z,15Z,18Z)-3-oxotetracosapentaenoyl-CoA(4-) | peroxisome | - | Hsd17b4 or Ehhadh | -
acetyl-CoA C-acyltransferase (n-6,C24:5) | CoA + (6Z,9Z,12Z,15Z,18Z)-3-oxotetracosapentaenoyl-CoA(4-) -> acetyl-coa + docosa-4,7,10,13,16-pentaenoyl coenzyme a | peroxisome | - | LOC100754813 or LOC100753943 | -
acyl-CoA oxidase (n-3,C24:6) | o2 + tetracosahexaenoyl coenzyme a -> hydrogen peroxide + coa molecule that has a modified version of the same 24-carbon fatty acid, with a hydroxyl group added at the third carbon position | peroxisome | - | Acox1 | -
3-hydroxyacyl-CoA dehydratase (n-3,C24:6) | h2o + coa molecule that has a modified version of the same 24-carbon fatty acid, with a hydroxyl group added at the third carbon position <-> (3s)-hydroxy-tetracosa-6,9,12,15,18,21-all-cis-hexaenoyl coenzyme a | peroxisome | - | Hsd17b4 or Ehhadh | -
3-hydroxyacyl-CoA dehydrogenase (n-3,C24:6) | NAD+ + (3s)-hydroxy-tetracosa-6,9,12,15,18,21-all-cis-hexaenoyl coenzyme a -> H+ + NADH + 3-oxo-(6Z,9Z,12Z,15Z,18Z,21Z)-tetracosahexaenoyl-CoA | peroxisome | - | Hsd17b4 or Ehhadh | -
acetyl-CoA C-acyltransferase (n-3,C24:6) | CoA + 3-oxo-(6Z,9Z,12Z,15Z,18Z,21Z)-tetracosahexaenoyl-CoA -> acetyl-coa + cervonyl coenzyme a | peroxisome | - | LOC100754813 or LOC100753943 | -
acyl-CoA oxidase (n-3,C22:6) | o2 + cervonyl coenzyme a -> hydrogen peroxide + (2E,4Z,7Z,10Z,13Z,16Z,19Z)-docosaheptaenoyl-coenzyme A | peroxisome | - | Acox1 | -
3-hydroxyacyl-CoA dehydratase (n-3,C22:6) | h2o + (2E,4Z,7Z,10Z,13Z,16Z,19Z)-docosaheptaenoyl-coenzyme A <-> 3(s)-hydroxy-docosa-7,10,13,16-all-cis-tetraenoyl-coa | peroxisome | - | Hsd17b4 or Ehhadh | -
3-hydroxyacyl-CoA dehydrogenase (n-3,C22:6) | NAD+ + 3(s)-hydroxy-docosa-7,10,13,16-all-cis-tetraenoyl-coa -> H+ + NADH + (7Z,10Z,13Z,16Z)-3-oxodocosatetraenoyl-CoA(4-) | peroxisome | - | Hsd17b4 or Ehhadh | -
acetyl-CoA C-acyltransferase (n-3,C22:6) | CoA + (7Z,10Z,13Z,16Z)-3-oxodocosatetraenoyl-CoA(4-) -> acetyl-coa + timnodonyl coenzyme a | peroxisome | - | LOC100754813 or LOC100753943 | -
acyl-CoA oxidase (n-3,C20:5) | o2 + timnodonyl coenzyme a -> hydrogen peroxide + (2Z,5Z,8Z,11Z,14Z,17Z)-eicosahexaenoyl-CoA | peroxisome | - | Acox1 | -
3-hydroxyacyl-CoA dehydratase (n-3,C20:5) | h2o + (2Z,5Z,8Z,11Z,14Z,17Z)-eicosahexaenoyl-CoA <-> (S)-3-hyroxy-(5Z,8Z,11Z,14Z,17Z)-eicosapentaenoyl-CoA | peroxisome | - | Hsd17b4 or Ehhadh | -
3-hydroxyacyl-CoA dehydrogenase (n-3,C20:5) | NAD+ + (S)-3-hyroxy-(5Z,8Z,11Z,14Z,17Z)-eicosapentaenoyl-CoA -> H+ + NADH + 3-oxo-(5Z,8Z,11Z,14Z,17Z)-eicosapentaenoyl-CoA | peroxisome | - | Hsd17b4 or Ehhadh | -
acetyl-CoA C-acyltransferase (n-3,C20:5) | CoA + 3-oxo-(5Z,8Z,11Z,14Z,17Z)-eicosapentaenoyl-CoA -> acetyl-coa + (3z,6z,9z,12z,15z)-octadecapentaenoyl-coa (c18:5 fatty acyl-coa, derived from c20:5) | peroxisome | - | LOC100754813 or LOC100753943 | -
Dodecenoyl-CoA isomerase (n-3,C18:5) | (2Z,6Z,9Z,12Z,15Z)-octadecapentenoyl-CoA <-> (3z,6z,9z,12z,15z)-octadecapentaenoyl-coa (c18:5 fatty acyl-coa, derived from c20:5) | peroxisome | - | Eci2 or Ehhadh | -
Beta oxidation of fatty acid | h2o + CoA + NAD+ + (3z,6z,9z,12z,15z)-octadecapentaenoyl-coa (c18:5 fatty acyl-coa, derived from c20:5) -> H+ + acetyl-coa + NADH + (4Z,7Z,10Z,13Z)-hexadecatetraenoyl-CoA | peroxisome | - | Hsd17b4 or (Ehhadh and Scp2) or LOC100753943 or LOC100754813 | -
Beta Oxidation of Long Chain Fatty Acid | h2o + CoA + NAD+ + timnodonyl coenzyme a -> H+ + acetyl-coa + NADH + stearidonyl coenzyme a | peroxisome | - | (Hsd17b4 or Ehhadh) and (Scp2 or LOC100753943 or LOC100754813) | -
acyl-CoA oxidase (n-C26:0) | o2 + hexacosanoyl coa n c260coa c47h82n7o17p3s -> hydrogen peroxide + trans-2,3-dehydrohexacosanoyl-coa | peroxisome | - | Acox1 | -
3-hydroxyacyl-CoA dehydratase (n-C26:0) | h2o + trans-2,3-dehydrohexacosanoyl-coa <-> 3-hydroxyhexacosanoyl coa | peroxisome | - | Hsd17b4 or Ehhadh | -
acetyl-CoA C-acyltransferase (n-C26:0) | CoA + 3-hydroxyhexacosanoyl coa -> acetyl-coa + Lignoceroyl coenzyme A | peroxisome | - | LOC100754813 or LOC100753943 | -
acyl-CoA oxidase (n-C24:0) | o2 + Lignoceroyl coenzyme A -> hydrogen peroxide + (2e)-tetracosenoyl-coa | peroxisome | - | Acox1 | -
3-hydroxyacyl-CoA dehydratase (n-C24:0) | h2o + (2e)-tetracosenoyl-coa <-> 3-hydroxytetracosanoyl-coa | peroxisome | - | Hsd17b4 or Ehhadh | -
3-hydroxyacyl-CoA dehydrogenase (n-C24:0) | NAD+ + 3-hydroxytetracosanoyl-coa -> H+ + NADH + 3-oxotetracosanoyl-coa | peroxisome | - | Hsd17b4 or Ehhadh | -
acetyl-CoA C-acyltransferase (n-C24:0) | CoA + 3-oxotetracosanoyl-coa -> acetyl-coa + docosanoyl coenzyme a | peroxisome | - | LOC100754813 or LOC100753943 | -
acyl-CoA oxidase (n-C22:0) | o2 + docosanoyl coenzyme a -> hydrogen peroxide + (2e)-docosenoyl coenzyme a | peroxisome | - | Acox1 | -
3-hydroxyacyl-CoA dehydratase (n-C22:0) | h2o + (2e)-docosenoyl coenzyme a <-> 3-hydroxydocosanoyl-coa (4-) | peroxisome | - | Hsd17b4 or Ehhadh | -
3-hydroxyacyl-CoA dehydrogenase (n-C22:0) | NAD+ + 3-hydroxydocosanoyl-coa (4-) -> H+ + NADH + 3-oxodocosanoyl-coa(4-) | peroxisome | - | Hsd17b4 or Ehhadh | -
acetyl-CoA C-acyltransferase (n-C22:0) | CoA + 3-oxodocosanoyl-coa(4-) -> acetyl-coa + arachidyl coenzyme a | peroxisome | - | LOC100754813 or LOC100753943 | -
acyl-CoA oxidase (n-C20:0) | o2 + arachidyl coenzyme a -> hydrogen peroxide + trans-2-icosenoyl-CoA(4-) | peroxisome | - | Acox1 | -
3-hydroxyacyl-CoA dehydratase (n-C20:0) | h2o + trans-2-icosenoyl-CoA(4-) <-> 3-hydroxyeicosanoyl-coa (4-) | peroxisome | - | Hsd17b4 or Ehhadh | -
3-hydroxyacyl-CoA dehydrogenase (n-C20:0) | NAD+ + 3-hydroxyeicosanoyl-coa (4-) -> H+ + NADH + 3-oxoicosanoyl-coa(4-) | peroxisome | - | Hsd17b4 or Ehhadh | -
acetyl-CoA C-acyltransferase (n-C20:0) | CoA + 3-oxoicosanoyl-coa(4-) -> acetyl-coa + stearoyl-coa (n-c18:0coa) | peroxisome | - | LOC100754813 or LOC100753943 | -
acyl-CoA oxidase (n-C18:0) | o2 + stearoyl-coa (n-c18:0coa) -> hydrogen peroxide + trans-octadec-2-enoyl-coa | peroxisome | - | Acox1 | -
peroxisomal acyl-CoA thioesterase (C18:12) | h2o + trans-octadec-2-enoyl-coa -> H+ + CoA + elaidate | peroxisome | - | Them5 or LOC100773433 | -
fatty-acid--CoA ligase (n-C18:13) | CoA + atp c10h12n5o13p3 + elaidate -> diphosphate + amp c10h12n5o7p + trans-octadec-2-enoyl-coa | peroxisome | - | Acsl1 or Acsl3 or Acsl4 or Acsl5 or Acsl6 or Acsbg1 or Acsbg2 or LOC100773414 | -
3-hydroxyacyl-CoA dehydratase (n-C18:0) | h2o + trans-octadec-2-enoyl-coa <-> 3-hydroxyoctadecanoyl-coa(4-) | peroxisome | - | Hsd17b4 or Ehhadh | -
3-hydroxyacyl-CoA dehydrogenase (n-C18:0) | NAD+ + 3-hydroxyoctadecanoyl-coa(4-) -> H+ + NADH + 3-oxooctadecanoyl-coa(4-) | peroxisome | - | Hsd17b4 or Ehhadh | -
acetyl-CoA C-acyltransferase (n-C18:0) | CoA + 3-oxooctadecanoyl-coa(4-) -> acetyl-coa + palmitoyl-coa (n-c16:0coa) | peroxisome | - | LOC100754813 or LOC100753943 | -
acyl-CoA oxidase (n-C16:0) | o2 + palmitoyl-coa (n-c16:0coa) -> hydrogen peroxide + trans-hexadec-2-enoyl-coa | peroxisome | - | Acox1 | -
3-hydroxyacyl-CoA dehydratase (n-C16:0) | h2o + trans-hexadec-2-enoyl-coa <-> (s)-3-hydroxyhexadecanoyl-coa | peroxisome | - | Ehhadh | -
3-hydroxyacyl-CoA dehydrogenase (n-C16:0) | NAD+ + (s)-3-hydroxyhexadecanoyl-coa -> H+ + NADH + 3-oxohexadecanoyl-coa | peroxisome | - | Hsd17b4 or Ehhadh | -
acetyl-CoA C-acyltransferase (n-C16:0) | CoA + 3-oxohexadecanoyl-coa -> acetyl-coa + tetradecanoyl-coa (n-c14:0coa) | peroxisome | 2.3.1.155, 2.3.1.16, 2.3.1.9 | LOC100754813 or LOC100753943 | -
acyl-CoA oxidase (n-C14:0) | o2 + tetradecanoyl-coa (n-c14:0coa) -> hydrogen peroxide + (2e)-tetradecenoyl coenzyme a | peroxisome | - | Acox3 or Acox1 | -
3-hydroxyacyl-CoA dehydratase (n-C14:0) | h2o + (2e)-tetradecenoyl coenzyme a <-> (s)-3-hydroxytetradecanoyl-coa | peroxisome | - | Hsd17b4 or Ehhadh | -
3-hydroxyacyl-CoA dehydrogenase (n-C14:0) | NAD+ + (s)-3-hydroxytetradecanoyl-coa -> H+ + NADH + 3-oxotetradecanoyl-coa | peroxisome | - | Hsd17b4 or Ehhadh | -
acetyl-CoA C-acyltransferase (n-C14:0) | CoA + 3-oxotetradecanoyl-coa -> acetyl-coa + dodecanoyl-coa (n-c12:0coa) | peroxisome | 2.3.1.16, 2.3.1.9 | LOC100754813 or LOC100753943 | -
acyl-CoA oxidase (n-C12:0) | o2 + dodecanoyl-coa (n-c12:0coa) -> hydrogen peroxide + trans-dodec-2-enoyl-coa | peroxisome | - | Acox3 or Acox1 | -

Subsystem: FATTY ACID METABOLISM